One subsystem of AGORA2 Escherichia coli O104 H4 str 2009EL 2071, a genome-scale metabolic model of Escherichia coli O104 H4 str 2009EL 2071, version 2.01: 19 reactions and 12 genes.

reaction | equation | compartment | EC | gene rule | PMID
8-amino-7-oxononanoate synthase | L-alanine + proton + Pimeloyl-CoA ⇌ 8-Amino-7-oxononanoate + Carbon dioxide + Coenzyme A | cytosol | 2.3.1.47 | - | -
adenosylmethionine-8-amino-7-oxononanoate transaminase | 8-Amino-7-oxononanoate + S-Adenosyl-L-methionine ⇌ S-Adenosyl-4-methylthio-2-oxobutanoate + 7,8-Diaminononanoate | cytosol | 2.6.1.62 | 1133853.3.3705.peg | -
dethiobiotin synthase | ATP + Carbon dioxide + 7,8-Diaminononanoate → ADP + Dethiobiotin + 3 proton + hydrogenphosphate | cytosol | 6.3.3.3 | 1133853.3.2538.peg or 1133853.3.3701.peg | -
Biotin synthase | S-Adenosyl-L-methionine + Dethiobiotin + Sulfur → Biotin + 5-Deoxyadenosine + proton + L-methionine | cytosol | 2.8.1.6 | 1133853.3.3704.peg | -
Biotin-amide amidohydrolase | Biotin amide + Water ⇌ Biotin + Ammonium | cytosol | - | WP_001298964.1 or O3O_RS25455 | -
Biotin sulfoxide reductase | d-biotin d-sulfoxide + proton + Nicotinamide adenine dinucleotide - reduced → Biotin + Water + Nicotinamide adenine dinucleotide | cytosol | 1.-.-.- | O3O_RS01060 | -
Biotin sulfoxide reductase | d-biotin d-sulfoxide + proton + Nicotinamide adenine dinucleotide phosphate - reduced → Biotin + Water + Nicotinamide adenine dinucleotide phosphate | cytosol | 1.-.-.- | O3O_RS01060 | -
biotin-carboxyl-carrier-protein:carbon-dioxide ligase (ADP-forming) | Holocarboxylase (biotin covalent bound to Lys residue of apoC) + ATP + Bicarbonate → ADP + Carboxybiotin-carboxyl-carrier protein + proton + hydrogenphosphate | cytosol | - | (O3O_RS02755 and unknown gene and O3O_RS25365 and O3O_RS02750) or WP_000815551.1 | -
Biotinidase (Biotin) | Biocytin + Water → Biotin + L-lysine | cytosol | 3.5.1.12 | O3O_RS25455 or WP_001298964.1 | -
Malonyl-CoA methyltransferase BioC | S-Adenosyl-L-methionine + Malonyl-CoA → S-Adenosyl-L-homocysteine + Malonyl-CoA methyl ester | cytosol | 2.1.1.197 | - | -
Malonyl-CoA condensation catalyzed by FabH | proton + Malonyl-[acyl-carrier protein] + Malonyl-CoA methyl ester → 3-ketoglutaryl-ACP methyl ester + Carbon dioxide + Coenzyme A | cytosol | - | - | -
3-ketoacyl-ACP-reductase (FabG) | 3-ketoglutaryl-ACP methyl ester + proton + Nicotinamide adenine dinucleotide phosphate - reduced → 3-hydroxyglutaryl-ACP methyl ester + Nicotinamide adenine dinucleotide phosphate | cytosol | - | - | -
3-hydroxyacyl-ACP-dehydratase (FabZ) | 3-hydroxyglutaryl-ACP methyl ester → Enoylglutaryl-ACP methyl ester + Water | cytosol | - | - | -
Enoyl-ACP-reductase (FabI) | Enoylglutaryl-ACP methyl ester + proton + Nicotinamide adenine dinucleotide phosphate - reduced → Glutaryl-ACP methyl ester + Nicotinamide adenine dinucleotide phosphate | cytosol | - | - | -
Glutaryl-ACP condensation catalyzed by FabB or FabF | Glutaryl-ACP methyl ester + proton + Malonyl-[acyl-carrier protein] → 3-ketopimeloyl-ACP methyl ester + acyl carrier protein + Carbon dioxide | cytosol | - | - | -
3-ketoacyl-ACP-reductase (FabG) | 3-ketopimeloyl-ACP methyl ester + proton + Nicotinamide adenine dinucleotide phosphate - reduced → 3-hydroxypimeloyl-ACP methyl ester + Nicotinamide adenine dinucleotide phosphate | cytosol | - | - | -
3-hydroxyacyl-ACP-dehydratase (FabZ) | 3-hydroxypimeloyl-ACP methyl ester → Enoylpimeloyl-ACP methyl ester + Water | cytosol | - | - | -
Enoyl-ACP-reductase (FabI) | Enoylpimeloyl-ACP methyl ester + proton + Nicotinamide adenine dinucleotide phosphate - reduced → Nicotinamide adenine dinucleotide phosphate + Pimeloyl-ACP methyl ester | cytosol | - | - | -
Cleavage of ester from pimeloyl-ACP methyl ester (BioH) | Water + Pimeloyl-ACP methyl ester → proton + methanol + Pimeloyl-ACP | cytosol | 3.1.1.85 | 1133853.3.413_4.peg | -

Subsystem: Biotin metabolism